MD3 (SystemsBioinformatics/pub-data): Pyruvate metabolism
Organism: Lactiplantibacillus plantarum WCFS1
8 reactions and 9 genes.

- Reduced glutathione + D-Lactaldehyde + NAD+ ⇌ H+ + (R)-S-Lactoylglutathione + NADH in the cytosol. D-Lactaldehyde NAD+ oxidoreductase (glutathione-formylating), encoded by lp_3054.
- L-Lactate + NAD+ ⇌ H+ + NADH + Pyruvate in the cytosol. L-lactate dehydrogenase (EC 1.1.1.27), encoded by lp_0537.
- CoA + NAD+ + Pyruvate → Acetyl-CoA + CO2 + NADH in the cytosol. Pyruvate dehydrogenase (EC 1.2.1.-, 1.2.1.51, 1.2.4.1, 1.8.1.4, 2.3.1.12), encoded by lp_2151.
- CoA + Pyruvate ⇌ Acetyl-CoA + Formate in the cytosol. Pyruvate formate lyase (EC 2.3.1.54), encoded by lp_3313 and lp_3314.
- Acetyl-CoA + Phosphate ⇌ Acetyl phosphate + CoA in the cytosol. Phosphotransacetylase (EC 2.3.1.8), encoded by lp_0807.
- ATP + Bicarbonate + Pyruvate → ADP + H+ + Oxaloacetate + Phosphate in the cytosol. Pyruvate carboxylase (EC 6.4.1.1), encoded by lp_2136.
- H+ + O2 + Phosphate + Pyruvate → Acetyl phosphate + CO2 + Hydrogen peroxide in the cytosol. Pyruvate oxidase, encoded by lp_0849.
- ADP + H+ + Phosphoenolpyruvate → ATP + Pyruvate in the cytosol. Pyruvate kinase (EC 2.7.1.40), encoded by lp_1897.

Genes: lp_2151, lp_3054, lp_2136, lp_0537, lp_1897, lp_0849, lp_3313, lp_3314, lp_0807